One subsystem of EMBL GEMs Bifidobacterium bifidum PRL2010, a genome-scale metabolic model of Bifidobacterium bifidum PRL2010: 15 reactions and 11 genes.
The model file names no subsystems; reactions are grouped by the subsystem or pathway that their identifiers have in BiGG, VMH, KEGG or MetaCyc, so a group may be only a fragment of its pathway.

1. Acetolactate synthase, EC 2.2.1.6
   H+ + 2 Pyruvate => (S)-2-Acetolactate + CO2  (cytosol)
   Genes: YP_003970503.1 and YP_003970504.1

2. Ketol-acid reductoisomerase (2,3-dihydroxy-3-methylbutanoate), EC 1.1.1.86
   (R)-2,3-Dihydroxy-3-methylbutanoate + Nicotinamide adenine dinucleotide phosphate <=> (S)-2-Acetolactate + H+ + Nicotinamide adenine dinucleotide phosphate - reduced  (cytosol)
   Genes: YP_003970318.1 or YP_003970319.1

3. Dihydroxy-acid dehydratase (2,3-dihydroxy-3-methylbutanoate), EC 4.2.1.9
   (R)-2,3-Dihydroxy-3-methylbutanoate => 3-Methyl-2-oxobutanoate + H2O  (cytosol)
   Genes: YP_003970755.1

4. 2-isopropylmalate synthase, EC 2.3.3.13
   3-Methyl-2-oxobutanoate + Acetyl-CoA + H2O => 3-Carboxy-3-hydroxy-4-methylpentanoate + Coenzyme A + H+  (cytosol)
   Genes: YP_003971800.1

5. 2-isopropylmalate hydratase, EC 4.2.1.33
   2-Isopropylmaleate + H2O <=> 3-Carboxy-3-hydroxy-4-methylpentanoate  (cytosol)
   Genes: YP_003970376.1 and YP_003970377.1

6. Valine transaminase, EC 2.6.1.6
   2-Oxoglutarate + L-Valine <=> 3-Methyl-2-oxobutanoate + L-Glutamate  (cytosol)
   Genes: YP_003970950.1

7. Isoleucine transaminase, EC 2.6.1.42
   2-Oxoglutarate + L-Isoleucine <=> (S)-3-Methyl-2-oxopentanoate + L-Glutamate  (cytosol)
   Genes: YP_003970950.1

8. Leucine transaminase, EC 2.6.1.67
   2-Oxoglutarate + L-Leucine <=> 4-Methyl-2-oxopentanoate + L-Glutamate  (cytosol)
   Genes: YP_003970950.1

9. 3-isopropylmalate dehydrogenase, EC 1.1.1.85
   3-Carboxy-2-hydroxy-4-methylpentanoate + Nicotinamide adenine dinucleotide => 3-Carboxy-4-methyl-2-oxopentanoate + H+ + Nicotinamide adenine dinucleotide - reduced  (cytosol)
   Genes: YP_003970548.1

10. 2-Oxo-4-methyl-3-carboxypentanoate decarboxylation, EC 1.1.1.85
   3-Carboxy-4-methyl-2-oxopentanoate + H+ => 4-Methyl-2-oxopentanoate + CO2  (cytosol)
   Genes: none (spontaneous)

11. 3-isopropylmalate dehydratase, EC 4.2.1.33
   3-Carboxy-2-hydroxy-4-methylpentanoate <=> 2-Isopropylmaleate + H2O  (cytosol)
   Genes: YP_003970376.1 and YP_003970377.1

12. L-threonine deaminase, EC 4.3.1.19
   L-Threonine => 2-Oxobutanoate + Ammonium  (cytosol)
   Genes: YP_003971858.1

13. 2-aceto-2-hydroxybutanoate synthase, EC 2.2.1.6
   2-Oxobutanoate + H+ + Pyruvate => (S)-2-Aceto-2-hydroxybutanoate + CO2  (cytosol)

14. Ketol-acid reductoisomerase (2-Acetolactate), EC 1.1.1.86
   (S)-2-Aceto-2-hydroxybutanoate + H+ + Nicotinamide adenine dinucleotide phosphate - reduced <=> (R)-2,3-Dihydroxy-3-methylpentanoate + Nicotinamide adenine dinucleotide phosphate  (cytosol)
   Genes: YP_003970318.1 or YP_003970319.1

15. Dihydroxy-acid dehydratase (2,3-dihydroxy-3-methylpentanoate), EC 4.2.1.9
   (R)-2,3-Dihydroxy-3-methylpentanoate => (S)-3-Methyl-2-oxopentanoate + H2O  (cytosol)
   Genes: YP_003970755.1

Genes: YP_003970503.1, YP_003970504.1, YP_003970755.1, YP_003970950.1, YP_003970548.1, YP_003970376.1, YP_003970377.1, YP_003971800.1, YP_003970318.1, YP_003970319.1, YP_003971858.1

Subsystem: Valine, leucine, and isoleucine metabolism